One subsystem of AGORA2 Bacillus cereus TIAC219, a genome-scale metabolic model of Bacillus cereus TIAC219, version 2.01: 15 reactions and 31 genes.

1. ATP:erythritol 4-phosphotransferase
   ATP + Erythritol ⇌ ADP + D-Erythritol 4-phosphate  (cytosol)
   Genes: WP_000760013.1 or IAY_RS17625

2. D-Fructose 1-Phosphate D-Glyceraldehyde-3-Phosphate-Lyase, EC 4.1.2.13
   D-Fructose 1-phosphate ⇌ Dihydroxyacetone phosphate + D-Glyceraldehyde  (cytosol)
   Genes: IAY_RS25160

3. Triokinase, EC 2.7.1.28
   ATP + D-Glyceraldehyde → ADP + Glyceraldehyde 3-phosphate + proton  (cytosol)
   Genes: IAY_RS18815 or IAY_RS22405 or IAY_RS22730 or IAY_RS20595 or IAY_RS09985 or IAY_RS31365 or IAY_RS16130 or WP_000869595.1

4. Fructose-2, 6-Bisphosphate 2-Phosphatase, EC 3.1.3.46
   beta-D-fructofuranose 2,6-bisphosphate(4-) + Water → D-Fructose 6-phosphate + hydrogenphosphate  (cytosol)
   Genes: IAY_RS06340 or IAY_RS01355

5. ADP:D-fructose-6-phosphate 1-phosphotransferase
   ADP + D-Fructose 6-phosphate ⇌ AMP + D-Fructose 1,6-bisphosphate + proton  (cytosol)
   Genes: IAY_RS33200 or WP_001132863.1

6. ITP:D-fructose-6-phosphate 1-phosphotransferase
   D-Fructose 6-phosphate + ITP(3-) ⇌ D-Fructose 1,6-bisphosphate + proton + IDP(3-)  (cytosol)
   Genes: WP_000160233.1 or IAY_RS24290 or IAY_RS11040 or IAY_RS24295 or WP_000148217.1

7. Mannose-6-Phosphate Isomerase, EC 5.3.1.8
   D-Mannose 6-phosphate ⇌ D-Fructose 6-phosphate  (cytosol)
   Genes: IAY_RS00535 or IAY_RS01810

8. UTP:D-Fructose-6-Phosphate 1-Phosphotransferase
   D-Fructose 6-phosphate + UTP → D-Fructose 1,6-bisphosphate + proton + UDP  (cytosol)
   Genes: WP_000148217.1 or IAY_RS24295 or IAY_RS11040 or IAY_RS24290 or WP_000160233.1

9. Fucokinase, EC 2.7.1.52
   ATP + L-fucose → ADP + L-Fucose 1-phosphate + proton  (cytosol)
   Genes: IAY_RS04155 or WP_000640856.1

10. mannose-1-phosphate guanylyltransferase, EC 2.7.7.13
   GTP + proton + D-Mannose 1-phosphate → GDP-alpha-D-mannose(2-) + Diphosphate  (cytosol)
   Genes: IAY_RS07165 or IAY_RS07165

11. Phosphomannomutase, EC 5.4.2.8
   D-Mannose 1-phosphate ⇌ D-Mannose 6-phosphate  (cytosol)
   Genes: IAY_RS07165

12. salicylaldehyde:NAD+ oxidoreductase
   Water + Nicotinamide adenine dinucleotide + Salicylaldehyde ⇌ 2 proton + Nicotinamide adenine dinucleotide - reduced + Salicylic acid, o-Hydroxybenzoic acid  (cytosol)
   Genes: IAY_RS21200 or WP_000414849.1 or WP_000591707.1 or IAY_RS04580

13. xylose isomerase, EC 5.3.1.5
   D-glucose ⇌ D-Fructose  (cytosol)
   Genes: IAY_RS32505 or WP_000103654.1

14. Hexokinase (D-Fructose:ATP), EC 2.7.1.1, 2.7.1.4
   ATP + D-Fructose → ADP + D-Fructose 6-phosphate + proton  (cytosol)

15. UTP:D-Tagatose 6-phosphate 1-phosphotransferase
   D-Tagatose 6-phosphate + UTP ⇌ proton + D-Tagatose 1,6-biphosphate + UDP  (cytosol)
   Genes: IAY_RS24295 or IAY_RS11040 or WP_000160233.1 or IAY_RS24290 or WP_000148217.1

Subsystem: Fructose and mannose metabolism